One subsystem of AGORA 1.03 Bacteroides sp. 3_1_23, a genome-scale metabolic model of Bacteroides sp. 3_1_23: 4 reactions and 7 genes.

reaction | equation | compartment | EC | gene rule | PMID
Oxaloacetate Decarboxylase | proton + Oxaloacetate → carbon dioxide + pyruvate | cytosol | 1.1.1.38, 1.1.1.40, 4.1.1.3 | 457390.3.peg.1659 or 457390.3.peg.3679 or (457390.3.peg.4840 and 457390.3.peg.4841 and 457390.3.peg.4842) | -
ATP:(R)-Glycerate 3-Phosphotransferase Ec:2.7.1.31 | ATP + D-glycerate → 3-Phospho-D-glycerate + ADP + proton | cytosol | - | 457390.3.peg.1375 | -
Isocitrate:NADP+ Oxidoreductase (Decarboxylating) Ec:1.1.1.42 | Isocitrate + Nicotinamide adenine dinucleotide phosphate ⇌ oxalatosuccinate(3-) + proton + Nicotinamide adenine dinucleotide phosphate - reduced | cytosol | 1.1.1.42 | 457390.3.peg.3463 | -
Oxalosuccinate:NADP+ Oxidoreductase (Decarboxylating) Ec:1.1.1.42 | oxalatosuccinate(3-) + proton → 2-Oxoglutarate + carbon dioxide | cytosol | 1.1.1.42 | 457390.3.peg.3463 | -

Subsystem: Unassigned